91892.16 (emmamglass/PATHGENN): genome-scale metabolic model of Legionella pneumophila subsp. fraseri
File 91892.16.sbml in the GitHub repository emmamglass/PATHGENN.

The model has 1232 reactions, 1337 metabolites and 960 genes. Metabolites by compartment: cytosol 1292, extracellular 45.
The model file names no subsystems; reactions are grouped by the subsystem or pathway that their identifiers have in BiGG, VMH, KEGG or MetaCyc, so a group may be only a fragment of its pathway.

Subsystems (reactions, genes):
- Reactions with no subsystem: 107, 139
- Purine metabolism: 75, 91
- Pyrimidine metabolism: 69, 55
- Exchange and demand reactions: 46, 0
- Transport: 40, 0
- Fatty acid biosynthesis: 39, 31
- Arginine and proline metabolism: 31, 36
- Glycine, serine and threonine metabolism: 29, 34
- Glycolysis / Gluconeogenesis: 26, 38
- Porphyrin and chlorophyll metabolism: 24, 26
- Ubiquinone and other terpenoid-quinone biosynthesis: 24, 33
- Glycerophospholipid metabolism: 24, 17
- Phenylalanine metabolism: 21, 33
- Alanine, aspartate and glutamate metabolism: 21, 32
- Fatty acid elongation: 21, 12
- Valine, leucine and isoleucine degradation: 20, 21
- Metabolism of xenobiotics by cytochrome P450: 20, 10
- Cysteine and methionine metabolism: 18, 22
- Phenylalanine, tyrosine and tryptophan biosynthesis: 18, 27
- Nicotinate and nicotinamide metabolism: 17, 29
- Amino sugar and nucleotide sugar metabolism: 17, 18
- Pentose phosphate pathway: 17, 20
- Drug metabolism - other enzymes: 16, 15
- Lipopolysaccharide biosynthesis: 16, 22
- Folate biosynthesis: 16, 13
- Histidine metabolism: 15, 19
- Lysine biosynthesis: 14, 21
- Citrate cycle (TCA cycle): 13, 18
- One carbon pool by folate: 12, 10
- Tryptophan metabolism: 11, 13
- Vitamin B6 metabolism: 11, 12
- Pantothenate and CoA biosynthesis: 11, 11
- Chlorocyclohexane and chlorobenzene degradation: 11, 8
- Fatty Acid Degradation: 11, 22
- Glutathione metabolism: 10, 23
- Terpenoid backbone biosynthesis: 10, 8
- Thiamine metabolism: 10, 10
- Riboflavin metabolism: 9, 11
- Propanoate metabolism: 9, 12
- beta-Alanine metabolism: 9, 11
- Benzoate degradation: 9, 12
- Pyruvate metabolism: 9, 16
- Inositol phosphate metabolism: 9, 9
- Fructose and mannose metabolism: 9, 9
- Aminobenzoate degradation: 8, 10
- Glyoxylate and dicarboxylate metabolism: 8, 20
- Starch and sucrose metabolism: 8, 7
- Streptomycin biosynthesis: 7, 9
- Biotin metabolism: 7, 10
- Chloroalkane and chloroalkene degradation: 7, 12
- Geraniol degradation: 7, 5
- Steroid biosynthesis: 7, 5
- Methane metabolism: 7, 8
- Tyrosine metabolism: 6, 9
- Lysine degradation: 6, 8
- Peptidoglycan biosynthesis: 6, 8
- Toluene degradation: 6, 6
- Nitrogen metabolism: 6, 11
- Glycerolipid metabolism: 6, 8
- Valine, leucine and isoleucine biosynthesis: 5, 4
- Selenocompound metabolism: 5, 16
- Drug metabolism - cytochrome P450: 5, 11
- Limonene and pinene degradation: 5, 8
- Pentose and glucuronate interconversions: 5, 4
- C5-Branched dibasic acid metabolism: 5, 6
- Cyanoamino acid metabolism: 5, 4
- Carotenoid biosynthesis: 5, 1
- D-Alanine metabolism: 4, 9
- Phenylpropanoid biosynthesis: 4, 3
- D-Glutamine and D-glutamate metabolism: 4, 7
- Galactose metabolism: 4, 6
- Primary bile acid biosynthesis: 4, 1
- Tropane, piperidine and pyridine alkaloid biosynthesis: 4, 3
- Sulfur metabolism: 4, 5
- Nitrotoluene degradation: 4, 2
- Caprolactam degradation: 3, 6
- Sphingolipid metabolism: 3, 4
- Biosynthesis of unsaturated fatty acids: 3, 9
- Butanoate metabolism: 3, 2
- Fluorobenzoate degradation: 3, 5
- Taurine and hypotaurine metabolism: 3, 7
- D-Arginine and D-ornithine metabolism: 3, 2
- fatty acid beta-oxidation II (peroxisome): 3, 6
- Monoterpenoid biosynthesis: 3, 1
- Synthesis and degradation of ketone bodies: 3, 4
- alpha-Linolenic acid metabolism: 3, 1
- Styrene degradation: 2, 4
- Naphthalene degradation: 2, 5
- Polyketide sugar unit biosynthesis: 2, 2
- Ascorbate and aldarate metabolism: 2, 3
- molybdenum cofactor biosynthesis: 2, 4
- Carbon fixation in photosynthetic organisms: 2, 2
- Aminoacyl-tRNA biosynthesis: 2, 3
- Ether lipid metabolism: 2, 2
- Biosynthesis of 12-, 14- and 16-membered macrolides: 2, 1
- capsaicin biosynthesis: 2, 0
- acetyl-CoA fermentation to butanoate II: 1, 1
- Retinol metabolism: 1, 5
- Steroid hormone biosynthesis: 1, 2
- Lipoic acid metabolism: 1, 1
- cyanate degradation: 1, 5
- N-Glycan biosynthesis: 1, 3
- Kdo transfer to lipid IVA III (Chlamydia): 1, 2
- pyruvate fermentation to acetate and lactate I: 1, 9
- beta-alanine biosynthesis II: 1, 2
- enterobacterial common antigen biosynthesis: 1, 3
- superpathway of seleno-compound metabolism: 1, 2
- superpathway of cytosolic glycolysis (plants), pyruvate dehydrogenase and TCA cycle: 1, 5
- Biosynthesis of ansamycins: 1, 1
- superpathway of ergosterol biosynthesis I: 1, 1
- Insect hormone biosynthesis: 1, 1
- glycerol degradation V: 1, 1
- Penicillin and cephalosporin biosynthesis: 1, 1
- Phosphonate and phosphinate metabolism: 1, 1
- Ethylbenzene degradation: 1, 1
- sulfide oxidation III (persulfide dioxygenase): 1, 1
- unsaturated, even numbered fatty acid beta-oxidation: 1, 2
- Steroid degradation: 1, 1
- citrate lyase activation: 1, 1
- S-methyl-5'-thioadenosine degradation III: 1, 1
- lactose degradation II: 1, 1
- superpathway of (Kdo)2-lipid A biosynthesis: 1, 2
- superpathway of phospholipid biosynthesis I (bacteria): 1, 0
- iron reduction and absorption: 1, 0
- L-leucine degradation I: 1, 0
- L-lysine biosynthesis I: 1, 0
- assimilatory sulfate reduction II: 1, 0

Biomass reaction Biomass Reaction: 0.4 Protein biosynthesis + 0.15 RNA transcription + 0.05 DNA replication + 0.05 Lipid + 0.2 Cofactor Pool + 20 H2O + 20 ATP => Biomass + 20 ADP + 20 Phosphate